AGORA2 Variovorax paradoxus B4: Pentose and glucuronate interconversions
Organism: Variovorax paradoxus B4
10 reactions and 10 genes.

1. 2,5-dioxopentanoate:NADP+ 5-oxidoreductase, EC 1.2.1.3, 1.2.1.26
   2,5-Dioxopentanoate + H2O + NADP+ ⇌ 2-Oxoglutarate + 2 H+ + NADPH  (cytosol)
   Genes: VAPA_RS19965 or VAPA_RS05410 or VAPA_RS08980

2. arabinose-5-phosphate isomerase, EC 5.3.1.13
   D-ribulose 5-phosphate(2-) ⇌ D-Arabinose 5-phosphate  (cytosol)
   Genes: VAPA_RS10190 or VAPA_RS27035

3. D-arabitol dehydrogenase, EC 1.1.1.11
   D-Arabitol + NAD+ ⇌ H+ + NADH + D-xylulose  (cytosol)
   Genes: VAPA_RS05760

4. xylose isomerase, EC 5.3.1.5
   aldehydo-D-xylose ⇌ D-xylulose  (cytosol)

5. altronate hydrolase, EC 4.2.1.7
   D-Altronate → 2-Dehydro-3-deoxy-D-gluconate + H2O  (cytosol)
   Genes: VAPA_RS19415

6. 2-dehydro-3-deoxygluconokinase, EC 2.7.1.178, 2.7.1.45
   2-Dehydro-3-deoxy-D-gluconate + ATP → 2-Dehydro-3-deoxy-D-gluconate 6-phosphate + ADP + H+  (cytosol)
   Genes: VAPA_RS17365

7. L-arabinose isomerase, EC 5.3.1.4
   L-arabinose ⇌ L-Ribulose  (cytosol)

8. Mannonate oxidoreductase, EC 1.1.1.57
   D-Mannonate + NAD+ ⇌ D-Fructuronate + H+ + NADH  (cytosol)
   Genes: VAPA_RS13150

9. ATP:D-ribulose-5-phosphate 1-phosphotransferase, irreversible
   ATP + D-ribulose 5-phosphate(2-) → ADP + H+ + D-Ribulose 1,5-bisphosphate  (cytosol)
   Genes: VAPA_RS15225

10. L-ribulose-phosphate 4-epimerase, EC 5.1.3.4
   L-Ribulose 5-phosphate ⇌ D-xylulose 5-phosphate(2-)  (cytosol)